One subsystem of Path2Models BMID000000140458, a genome-scale metabolic model of Pseudomonas putida S16: 14 reactions and 26 genes.
The model assigns no subsystems; reactions are grouped by the KEGG pathway of their KEGG reaction, so a group may be only a fragment of its pathway. Arrows are two-way because the pipeline did not curate directions.

1. ATP:FMN adenylyltransferase, EC 2.7.7.2
   H(+) + ATP + flavin mononucleotide ⇌ diphosphate(3-) + FAD  (intracellular)
   Genes: PPS_0602 or MetaCyc_GH0R_598_MONOMER
   KEGG R00161

2. GTP 7,8-8,9-dihydrolase (diphosphate-forming), EC 3.5.4.25
   3 H2O + GTP ⇌ 2 H(+) + diphosphate(3-) + formate + 2,5-diamino-4-hydroxy-6-(5-phosphonatoribosylamino)pyrimidine(3-)  (intracellular)
   Genes: PPS_0513 or PPS_0519 or PPS_3273 or MetaCyc_GH0R_515_MONOMER or MetaCyc_GH0R_5149_MONOMER
   KEGG R00425

3. 2,5-Diamino-6-hydroxy-4-(5-phosphoribosylamino)-pyrimidine 2-aminohydrolase, EC 3.5.4.26
   H(+) + H2O + 2,5-diamino-4-hydroxy-6-(5-phosphonatoribosylamino)pyrimidine(3-) ⇌ NH4(+) + 5-amino-6-(5-phospho-D-ribosylamino)uracil  (intracellular)
   Genes: PPS_0511 or MetaCyc_GH0R_4003_MONOMER
   KEGG R03459

4. 5-amino-6-(5-phosphoribitylamino)uracil:NADP+ 1'-oxidoreductase, EC 1.1.1.193
   H(+) + 5-amino-6-(5-phospho-D-ribosylamino)uracil + NADPH ⇌ 5-amino-6-(5-phospho-D-ribitylamino)uracil + NADP(+)  (intracellular)
   Genes: PPS_0511 or MetaCyc_GH0R_507_MONOMER
   KEGG R03458

5. R07280, EC 3.1.3.-
   5-amino-6-(D-ribitylamino)uracil + phosphate ⇌ 5-amino-6-(5-phospho-D-ribitylamino)uracil + H2O  (intracellular)
   KEGG R07280

6. FMNH2:NADP+ oxidoreductase, EC 1.5.1.-, 1.5.1.29, 1.5.1.38, 1.5.1.39
   2 H(+) + flavin mononucleotide + NADPH ⇌ FMNH2 + NADP(+)  (intracellular)
   Genes: PPS_0229 or MetaCyc_GH0R_225_MONOMER or MetaCyc_GH0R_3491_MONOMER
   KEGG R05706

7. R09083, EC 1.14.99.40
   5,6-dimethylbenzimidazole + H2O + D-erythrose 4-phosphate(2-) ⇌ FMNH2 + dioxygen  (intracellular)
   Genes: PPS_1325
   KEGG R09083

8. FMNH2:NAD+ oxidoreductase, EC 1.5.1.-, 1.5.1.29, 1.5.1.39, 1.5.1.41, 1.5.1.42
   2 H(+) + NADH(2-) + flavin mononucleotide ⇌ FMNH2 + NAD(+)  (intracellular)
   Genes: PPS_0229 or MetaCyc_GH0R_3341_MONOMER
   KEGG R05705

9. D-ribulose 5-phosphate formate-lyase (L-3,4-dihydroxybutan-2-one 4-phosphate-forming), EC 4.1.99.12
   H(+) + 1-deoxy-L-glycero-tetrulose 4-phosphate + formate ⇌ D-ribulose 5-phosphate(2-)  (intracellular)
   Genes: PPS_0513 or PPS_0525 or PPS_3273 or MetaCyc_GH0R_509_MONOMER or MetaCyc_GH0R_521_MONOMER or MetaCyc_GH0R_2354_MONOMER or MetaCyc_GH0R_3231_MONOMER
   KEGG R07281

10. ATP:riboflavin 5'-phosphotransferase, EC 2.7.1.26
   H(+) + flavin mononucleotide + ADP ⇌ riboflavin + ATP  (intracellular)
   Genes: PPS_0602 or MetaCyc_GH0R_598_MONOMER
   KEGG R00549

11. 6,7-Dimethyl-8-(1-D-ribityl)lumazine:6,7-dimethyl-8-(1-D-ribityl)lumazine 2,3-butanediyltransferase, EC 2.5.1.9
   H(+) + riboflavin + 5-amino-6-(D-ribitylamino)uracil ⇌ H(+) + 2 6,7-dimethyl-8-(1-D-ribityl)lumazine  (intracellular)
   Genes: PPS_0512 or PPS_2995 or MetaCyc_GH0R_508_MONOMER or MetaCyc_GH0R_2955_MONOMER
   KEGG R00066

12. 5-amino-6-(D-ribitylamino)uracil butanedionetransferase, EC 2.5.1.78, 2.5.1.9
   H(+) + 6,7-dimethyl-8-(1-D-ribityl)lumazine + 2 H2O + phosphate ⇌ H(+) + 1-deoxy-L-glycero-tetrulose 4-phosphate + 5-amino-6-(D-ribitylamino)uracil  (intracellular)
   Genes: PPS_0514 or MetaCyc_GH0R_510_MONOMER
   KEGG R04457

13. CTP:riboflavin 5'-phosphotransferase, EC 2.7.1.161
   H(+) + CDP + flavin mononucleotide ⇌ riboflavin + CTP(3-)  (intracellular)
   Genes: PPS_0602
   KEGG R08574

14. GTP 8,9-hydrolase (phosphate-forming), EC 3.5.4.29
   3 H2O + GTP ⇌ 2 H(+) + 2-amino-5-formylamino-6-(1-D-ribosylamino)pyrimidin-4(3H)-one 5'-phosphate + 2 phosphate  (intracellular)
   Genes: MetaCyc_GH0R_5149_MONOMER
   KEGG R07306

Subsystem: Riboflavin metabolism